One subsystem of Path2Models BMID000000141793, a genome-scale metabolic model of Lactobacillus delbrueckii subsp. bulgaricus (strain ND02): 11 reactions and 18 genes.
The model assigns no subsystems; reactions are grouped by the KEGG pathway of their KEGG reaction, so a group may be only a fragment of its pathway. Arrows are two-way because the pipeline did not curate directions.

1. Acetyl-CoA:acetyl-CoA C-acetyltransferase, EC 2.3.1.16, 2.3.1.9
   CoA + acetoacetyl-CoA(4-) <-> 2 acetyl-CoA(4-)  (intracellular)
   Genes: LDBND_0808

2. acetyl-CoA:phosphate acetyltransferase, EC 2.3.1.8
   CoA + acetyl phosphate(2-) <-> acetyl-CoA(4-) + phosphate  (intracellular)
   Genes: LDBND_0578

3. Acetyl-CoA:carbon-dioxide ligase (ADP-forming), EC 6.4.1.2
   H(+) + malonyl-CoA(5-) + ADP + phosphate <-> acetyl-CoA(4-) + ATP + bicarbonate  (intracellular)
   Genes: LDBND_0827 or LDBND_0829 or LDBND_0830 or LDBND_0831

4. ATP:acetate phosphotransferase, EC 2.7.2.1, 2.7.2.15
   acetyl phosphate(2-) + ADP <-> acetate + ATP  (intracellular)
   Genes: LDBND_0616

5. phosphate:oxaloacetate carboxy-lyase (adding phosphate;phosphoenolpyruvate-forming), EC 4.1.1.31
   H(+) + oxaloacetate + phosphate <-> CO(2) + H2O + phosphoenolpyruvate  (intracellular)
   Genes: LDBND_0443

6. ATP:pyruvate,water phosphotransferase, EC 2.7.9.2
   H2O + pyruvate + ATP <-> 2 H(+) + AMP + phosphoenolpyruvate + phosphate  (intracellular)
   Genes: LDBND_1489 or LDBND_0761

7. Succinate:(acceptor) oxidoreductase, EC 1.3.5.1, 1.3.99.1
   H(+) + succinate(2-) + FAD <-> H(+) + FADH2 + fumarate(2-)  (intracellular)
   Genes: LDBND_0097 or LDBND_0730 or LDBND_0979

8. (S)-malate hydro-lyase (fumarate-forming), EC 4.2.1.2
   H2O + fumarate(2-) <-> (S)-malate  (intracellular)
   Genes: LDBND_1940

9. 5,10-methylenetetrahydrofolate:NADP+ oxidoreductase, EC 1.5.1.5
   (6R)-5,10-methylenetetrahydrofolate + NADP(+) <-> (6R)-5,10-methenyltetrahydrofolate + NADPH  (intracellular)
   Genes: LDBND_1353

10. 5,10-Methenyltetrahydrofolate 5-hydrolase (decyclizing), EC 3.5.4.9, 6.3.4.3
   H2O + (6R)-5,10-methenyltetrahydrofolate <-> H(+) + 10-formyltetrahydrofolate(2-)  (intracellular)
   Genes: LDBND_1353

11. Formate:tetrahydrofolate ligase (ADP-forming), EC 3.5.4.9, 6.3.4.3
   ATP + formate + (6S)-5,6,7,8-tetrahydrofolate <-> 10-formyltetrahydrofolate(2-) + ADP + phosphate  (intracellular)
   Genes: LDBND_0913 or LDBND_1365 or LDBND_1366

Subsystem: Carbon fixation pathways in prokaryotes